A KEGG organism pathway
Organism: Halomonas sp. TD01 (Prokaryotes > Bacteria > other Gammaproteobacteria > Halomonas)
Projected from a reference pathway through KEGG orthologs, so not all of it need apply to this organism.

Reaction sequence 1
(1) alpha-D-Glucose => alpha-D-Glucose 6-phosphate. ATP + alpha-D-Glucose <=> ADP + alpha-D-Glucose 6-phosphate (R01786, EC 2.7.1.2). Catalysed by glucokinase: HPTD01_3549.
(2) alpha-D-Glucose 6-phosphate <=> D-Fructose 6-phosphate (R13199, EC 5.3.1.9). Catalysed by glucose-6-phosphate isomerase: HPTD01_2565, HPTD01_3588.
(3) D-Fructose 6-phosphate => D-Fructose 1,6-bisphosphate. ATP + D-Fructose 6-phosphate <=> ADP + D-Fructose 1,6-bisphosphate (R00756, EC 2.7.1.11). Catalysed by ATP-dependent phosphofructokinase / diphosphate-dependent phosphofructokinase: HPTD01_2938.
(4) D-Fructose 1,6-bisphosphate <=> Glycerone phosphate + D-Glyceraldehyde 3-phosphate (R01068, EC 4.1.2.13). Catalysed by fructose-bisphosphate aldolase, class II: HPTD01_1105.
(5) Glycerone phosphate <=> D-Glyceraldehyde 3-phosphate. D-Glyceraldehyde 3-phosphate <=> Glycerone phosphate (R01015, EC 5.3.1.1). Catalysed by triosephosphate isomerase (TIM): HPTD01_802.
(6) D-Glyceraldehyde 3-phosphate <=> 3-Phospho-D-glyceroyl phosphate. D-Glyceraldehyde 3-phosphate + Orthophosphate + NAD+ <=> 3-Phospho-D-glyceroyl phosphate + NADH + H+ (R01061, EC 1.2.1.12). Catalysed by glyceraldehyde 3-phosphate dehydrogenase (phosphorylating): HPTD01_3410, HPTD01_3580.
(7) 3-Phospho-D-glyceroyl phosphate <=> 3-Phospho-D-glycerate. ATP + 3-Phospho-D-glycerate <=> ADP + 3-Phospho-D-glyceroyl phosphate (R01512, EC 2.7.2.3). Catalysed by phosphoglycerate kinase: HPTD01_1104.
(8) 3-Phospho-D-glycerate <=> 2-Phospho-D-glycerate. 2-Phospho-D-glycerate <=> 3-Phospho-D-glycerate (R01518, EC 5.4.2.12). Catalysed by 2,3-bisphosphoglycerate-independent phosphoglycerate mutase: HPTD01_1123.
(9) 2-Phospho-D-glycerate <=> Phosphoenolpyruvate. 2-Phospho-D-glycerate <=> Phosphoenolpyruvate + H2O (R00658, EC 4.2.1.11). Catalysed by enolase 1/2/3: HPTD01_423.
(10) Phosphoenolpyruvate => Pyruvate. ATP + Pyruvate <=> ADP + Phosphoenolpyruvate (R00200, EC 2.7.1.40). Catalysed by pyruvate kinase: HPTD01_1959, HPTD01_3581.

Reaction sequence 2
(1) Pyruvate + Thiamin diphosphate => 2-(alpha-Hydroxyethyl)thiamine diphosphate. Pyruvate + Thiamin diphosphate <=> 2-(alpha-Hydroxyethyl)thiamine diphosphate + CO2 (R00014, EC 1.2.4.1). Catalysed by pyruvate dehydrogenase E1 component: HPTD01_1907, HPTD01_3612.
(2) 2-(alpha-Hydroxyethyl)thiamine diphosphate + Enzyme N6-(lipoyl)lysine <=> [Dihydrolipoyllysine-residue acetyltransferase] S-acetyldihydrolipoyllysine + Thiamin diphosphate (R03270, EC 1.2.4.1). Catalysed by pyruvate dehydrogenase E1 component: HPTD01_1907, HPTD01_3612.
(3) [Dihydrolipoyllysine-residue acetyltransferase] S-acetyldihydrolipoyllysine <=> Acetyl-CoA + Enzyme N6-(dihydrolipoyl)lysine. Acetyl-CoA + Enzyme N6-(dihydrolipoyl)lysine <=> CoA + [Dihydrolipoyllysine-residue acetyltransferase] S-acetyldihydrolipoyllysine (R02569, EC 2.3.1.12). Catalysed by pyruvate dehydrogenase E2 component (dihydrolipoyllysine-residue acetyltransferase): HPTD01_1908, HPTD01_3613.
- Alternative to steps 1-3: Pyruvate => Acetyl-CoA. Pyruvate + CoA + NAD+ <=> Acetyl-CoA + CO2 + NADH + H+ (R00209, EC 1.2.1.104). Catalysed by pyruvate dehydrogenase E1 component: HPTD01_1907, HPTD01_3612; dihydrolipoyl dehydrogenase: HPTD01_87; pyruvate dehydrogenase E2 component (dihydrolipoyllysine-residue acetyltransferase): HPTD01_1908, HPTD01_3613.
(4) Enzyme N6-(dihydrolipoyl)lysine <=> Enzyme N6-(lipoyl)lysine. Enzyme N6-(dihydrolipoyl)lysine + NAD+ <=> Enzyme N6-(lipoyl)lysine + NADH + H+ (R07618, EC 1.8.1.4). Catalysed by dihydrolipoyl dehydrogenase: HPTD01_87.

Further reactions
- Oxaloacetate => Phosphoenolpyruvate. ATP + Oxaloacetate <=> ADP + Phosphoenolpyruvate + CO2 (R00341, EC 4.1.1.49). Catalysed by phosphoenolpyruvate carboxykinase (ATP): HPTD01_2407.
- alpha-D-Glucose <=> beta-D-Glucose (R01602, EC 5.1.3.3). Catalysed by aldose 1-epimerase: HPTD01_2888.
- beta-D-Glucose => beta-D-Glucose 6-phosphate. ATP + beta-D-Glucose <=> ADP + beta-D-Glucose 6-phosphate (R01600, EC 2.7.1.2). Catalysed by glucokinase: HPTD01_3549.
- alpha-D-Glucose 6-phosphate <=> beta-D-Glucose 6-phosphate (R02739, EC 5.1.3.15, 5.3.1.9). Catalysed by glucose-6-phosphate 1-epimerase: HPTD01_62; glucose-6-phosphate isomerase: HPTD01_2565, HPTD01_3588.
- alpha-D-Glucose 6-phosphate <=> beta-D-Fructose 6-phosphate (R02740, EC 5.3.1.9). Catalysed by glucose-6-phosphate isomerase: HPTD01_2565, HPTD01_3588.
- D-Fructose 6-phosphate <=> D-Fructose 1,6-bisphosphate. Diphosphate + D-Fructose 6-phosphate <=> Orthophosphate + D-Fructose 1,6-bisphosphate (R00764, EC 2.7.1.90). Catalysed by ATP-dependent phosphofructokinase / diphosphate-dependent phosphofructokinase: HPTD01_2938.
- Pyruvate <=> Phosphoenolpyruvate. ATP + Pyruvate + H2O <=> AMP + Phosphoenolpyruvate + Orthophosphate (R00199, EC 2.7.9.2). Catalysed by pyruvate, water dikinase: HPTD01_3305.
- Acetate => Acetyl-CoA. ATP + Acetate + CoA <=> AMP + Diphosphate + Acetyl-CoA (R00235, EC 6.2.1.1). Catalysed by acetyl-CoA synthetase: HPTD01_1915, HPTD01_3691.
- Acetaldehyde <=> Acetate. Acetaldehyde + NAD+ + H2O <=> Acetate + NADH + H+ (R00710, EC 1.2.1.3). Catalysed by alcohol / (R,R)-butanediol / aldehyde dehydrogenase: HPTD01_206.
- Acetaldehyde <=> Acetate. Acetaldehyde + NADP+ + H2O <=> Acetate + NADPH + H+ (R00711, EC 1.2.1.-). Catalysed by aldehyde dehydrogenase: HPTD01_1978.
- Ethanol <=> Acetaldehyde. Ethanol + NADP+ <=> Acetaldehyde + NADPH + H+ (R00746, EC 1.1.1.2). Catalysed by alcohol dehydrogenase (NADP+): HPTD01_2236.
- Ethanol <=> Acetaldehyde. Ethanol + NAD+ <=> Acetaldehyde + NADH + H+ (R00754, EC 1.1.1.1). Catalysed by S-(hydroxymethyl)glutathione dehydrogenase / alcohol dehydrogenase: HPTD01_2076; alcohol dehydrogenase, propanol-preferring: HPTD01_1979; alcohol / (R,R)-butanediol / aldehyde dehydrogenase: HPTD01_206.
- D-Glucose 1-phosphate <=> alpha-D-Glucose 6-phosphate (R00959, EC 5.4.2.2). Catalysed by phosphoglucomutase: HPTD01_2480; phosphomannomutase / phosphoglucomutase: HPTD01_655.
- Ethanol <=> Acetaldehyde. Ethanol + 2 Ferricytochrome c <=> 2 Ferrocytochrome c + Acetaldehyde + 2 H+ (R05198, EC 1.1.2.8). Catalysed by alcohol dehydrogenase (cytochrome c): HPTD01_1511.

This pathway is Glycolysis / Gluconeogenesis - Halomonas sp. TD01.
KEGG pathway hbp00010
Class: Metabolism > Carbohydrate metabolism

Modules complete in this genome
- Glycolysis, core module involving three-carbon compounds (M00002)
- Glycolysis (Embden-Meyerhof pathway), glucose => pyruvate (M00001)
- Pyruvate oxidation, pyruvate => acetyl-CoA (M00307)
